One subsystem of Path2Models BMID000000141316, a genome-scale metabolic model of Vibrio vulnificus (strain YJ016): 25 reactions and 46 genes.
The model assigns no subsystems; reactions are grouped by the KEGG pathway of their KEGG reaction, so a group may be only a fragment of its pathway. Arrows are two-way because the pipeline did not curate directions.

reaction | equation | compartment | EC | gene rule | PMID
Butanoyl-CoA:oxygen 2-oxidoreductase | H(+) + crotonoyl-CoA(4-) + FADH2 <=> H(+) + butanoyl-CoA + FAD | intracellular | 1.3.3.6, 1.3.8.1, 1.3.8.7, 1.3.99.-, 1.3.99.2, 1.3.99.3 | VV2519 | -
butanal:NAD+ oxidoreductase (CoA-acylating) | H(+) + NADH(2-) + butanoyl-CoA <=> butanal + CoA + NAD(+) | intracellular | 1.2.1.10, 1.2.1.57 | VV1175 | -
R03544 | H(+) + NADH(2-) + butanal <=> butan-1-ol + NAD(+) | intracellular | 1.1.1.- | VV1440 | -
R03545 | H(+) + butanal + NADPH <=> butan-1-ol + NADP(+) | intracellular | 1.1.1.- | VV1440 | -
Succinate-semialdehyde:NADP+ oxidoreductase | 2 H(+) + succinate(2-) + NADPH <=> 4-oxobutanoate + H2O + NADP(+) | intracellular | 1.2.1.16, 1.2.1.79 | VV1589 or VVA0093 or MetaCyc_GJ9W_1646_MONOMER or MetaCyc_GJ9W_3480_MONOMER | -
(R)-3-Hydroxybutanoyl-CoA:NADP+ oxidoreductase | H(+) + acetoacetyl-CoA(4-) + NADPH <=> (R)-3-hydroxybutanoyl-CoA(4-) + NADP(+) | intracellular | 1.1.1.36 | VVA1211 | -
(S)-3-Hydroxybutanoyl-CoA 3-epimerase | (R)-3-hydroxybutanoyl-CoA(4-) <=> (S)-3-hydroxybutanoyl-CoA(4-) | intracellular | 5.1.2.3 | VV0029 or VV2440 | -
(S)-3-Hydroxybutanoyl-CoA:NAD+ oxidoreductase | H(+) + NADH(2-) + acetoacetyl-CoA(4-) <=> (S)-3-hydroxybutanoyl-CoA(4-) + NAD(+) | intracellular | 1.1.1.157, 1.1.1.211, 1.1.1.35 | VV0029 or VV2440 | -
(S)-3-Hydroxybutanoyl-CoA hydro-lyase | H2O + crotonoyl-CoA(4-) <=> (S)-3-hydroxybutanoyl-CoA(4-) | intracellular | 4.2.1.-, 4.2.1.116, 4.2.1.17, 4.2.1.55 | VV0029 or VV2440 | -
(S)-3-Hydroxybutanoyl-CoA:NADP+ oxidoreductase | H(+) + acetoacetyl-CoA(4-) + NADPH <=> (S)-3-hydroxybutanoyl-CoA(4-) + NADP(+) | intracellular | 1.1.1.157, 1.1.1.35 | VV0029 or VV2440 | -
Succinate-semialdehyde:NAD+ oxidoreductase | 2 H(+) + NADH(2-) + succinate(2-) <=> 4-oxobutanoate + H2O + NAD(+) | intracellular | 1.2.1.16, 1.2.1.24 | VV1589 or VVA0093 or MetaCyc_GJ9W_1646_MONOMER | -
Butanoyl-CoA:(acceptor) 2,3-oxidoreductase | H(+) + NADH(2-) + crotonoyl-CoA(4-) <=> butanoyl-CoA + NAD(+) | intracellular | 1.3.1.44, 1.3.8.1, 1.3.99.2 | VV2519 | -
Butanoyl-CoA:acetate CoA-transferase | acetyl-CoA(4-) + butyrate <=> butanoyl-CoA + acetate | intracellular | 2.8.3.8 | - | -
4-aminobutanoate:2-oxoglutarate aminotransferase | 4-oxobutanoate + L-glutamate <=> 4-aminobutanoate + 2-oxoglutarate | intracellular | 2.6.1.19 | VVA0475 or MetaCyc_GJ9W_3869_MONOMER | -
L-glutamate 1-carboxy-lyase (4-aminobutanoate-forming) | H(+) + L-glutamate <=> CO(2) + 4-aminobutanoate | intracellular | 4.1.1.15, 4.1.1.19 | VV1442 or MetaCyc_GJ9W_3944_MONOMER or MetaCyc_GJ9W_1497_MONOMER | -
4-aminobutyrate transaminase (pyruvate dependent) | 4-oxobutanoate + L-alanine zwitterion <=> 4-aminobutanoate + pyruvate | intracellular | 2.6.1.-, 2.6.1.96 | VVA0475 | -
pyruvate:pyruvate acetaldehydetransferase (decarboxylating) | H(+) + 2 pyruvate <=> CO(2) + 2-acetyllactate | intracellular | 2.2.1.6, 4.1.3.18 | VV0495 or VV0496 or VV3240 or VV3241 or MetaCyc_GJ9W_514_MONOMER or MetaCyc_GJ9W_513_MONOMER or MetaCyc_GJ9W_3365_MONOMER or MetaCyc_GJ9W_3366_MONOMER | -
pyruvate:ferredoxin 2-oxidoreductase (CoA-acetylating) | H(+) + CO(2) + reduced ferredoxin + acetyl-CoA(4-) <=> CoA + oxidized ferredoxin + pyruvate | intracellular | 1.2.7.-, 1.2.7.1 | VV2342 or VV2771 or VV2772 or VV2773 or VVA1021 or VVA1022 or VVA1023 | -
Acetyl-CoA:formate C-acetyltransferase | CoA + pyruvate <=> acetyl-CoA(4-) + formate | intracellular | 1.97.1.4, 2.3.1.54 | VV2342 or VV2771 or VV2772 or VV2773 or VVA1021 or VVA1022 or VVA1023 or MetaCyc_GJ9W_2400_MONOMER | -
Acetyl-CoA:acetyl-CoA C-acetyltransferase | CoA + acetoacetyl-CoA(4-) <=> 2 acetyl-CoA(4-) | intracellular | 2.3.1.16, 2.3.1.9 | VVA1043 or VVA1210 | -
(S)-3-hydroxy-3-methylglutaryl-CoA acetoacetate-lyase (acetyl-CoA-forming) | acetoacetate + acetyl-CoA(4-) <=> (3S)-3-hydroxy-3-methylglutaryl-CoA(5-) | intracellular | 4.1.3.4 | VVA1049 or MetaCyc_GJ9W_4445_MONOMER | -
R04254 | CoA + poly(3-hydroxybutyrate) <=> (R)-3-hydroxybutanoyl-CoA(4-) | intracellular | 2.3.1.- | VVA1208 | -
(3R)-3-Hydroxybutanoyl-CoA hydro-lyase | H2O + crotonoyl-CoA(4-) <=> (R)-3-hydroxybutanoyl-CoA(4-) | intracellular | 1.1.1.36, 4.2.1.55 | MetaCyc_GJ9W_4436_MONOMER | -
Acetoacetate:CoA ligase (AMP-forming) | diphosphate(3-) + acetoacetyl-CoA(4-) + AMP <=> CoA + acetoacetate + ATP | intracellular | 6.2.1.16 | VVA1006 | -
Succinate:ubiquinone oxidoreductase | succinate(2-) + Ubiquinone <=> Ubiquinol + fumarate(2-) | intracellular | 1.3.5.1 | VV1028 or VV1029 or VV1030 or VV1031 or VV3097 or VV3098 or VV3099 or VV3100 | -

Genes: VV2519, VV0029, VV2440, VVA1043, VVA1210, VVA1049, MetaCyc_GJ9W_4445_MONOMER, VV1589, VVA0093, MetaCyc_GJ9W_1646_MONOMER, MetaCyc_GJ9W_3480_MONOMER, VVA0475, MetaCyc_GJ9W_3869_MONOMER, VV1442, MetaCyc_GJ9W_3944_MONOMER, MetaCyc_GJ9W_1497_MONOMER, VV0495, VV0496, VV3240, VV3241, MetaCyc_GJ9W_514_MONOMER, MetaCyc_GJ9W_513_MONOMER, MetaCyc_GJ9W_3365_MONOMER, MetaCyc_GJ9W_3366_MONOMER, VV2342, VV2771, VV2772, VV2773, VVA1021, VVA1022, VVA1023, MetaCyc_GJ9W_2400_MONOMER, VVA1211, VVA1006, VVA1208, VV1175, VV1440, VV1028, VV1029, VV1030, VV1031, VV3097, VV3098, VV3099, VV3100, MetaCyc_GJ9W_4436_MONOMER

Subsystem: Butanoate metabolism